Folate biosynthesis in Mageeibacillus indolicus UPII9-5
Subsystem of KBase model GCF_000025225.2, a genome-scale metabolic model of Mageeibacillus indolicus UPII9-5. It holds 5 reactions and 1 gene.
The model file names no subsystems; reactions are grouped by the subsystem or pathway that their identifiers have in BiGG, VMH, KEGG or MetaCyc, so a group may be only a fragment of its pathway.

- ATP + L-Glutamate + Tetrahydrofolate -> ADP + Phosphate + H+ + THF-L-glutamate in the cytosol. Tetrahydrofolate:L-glutamate gamma-ligase (ADP-forming) (EC 6.3.2.17), encoded by HMPREF0868_RS08010.
- 3 H2O + 7,8-Dihydroneopterin 3'-triphosphate -> 3 Phosphate + 3 H+ + Dihydroneopterin in the cytosol. 2-Amino-4-hydroxy-6-(erythro-1,2,3-trihydroxypropyl) dihydropteridine triphosphate phosphohydrolase (alkaline optimum) (EC 3.1.3.1), no gene assigned.
- Dihydroneopterin -> Glycolaldehyde + 6-hydroxymethyl dihydropterin in the cytosol. 2-amino-4-hydroxy-6-(D-erythro-1,2,3-trihydroxypropyl)-7,8-dihydropteridine glycolaldehyde-lyase (EC 4.1.2.25), no gene assigned.
- ABEE + 6-hydroxymethyl dihydropterin -> H2O + Dihydropteroate in the cytosol. 2-amino-4-hydroxy-6-hydroxymethyl-7,8-dihydropteridine:4-aminobenzoate 2-amino-4-hydroxydihydropteridine-6-methenyltransferase (EC 2.5.1.15), no gene assigned.
- ATP + L-Glutamate + Dihydropteroate -> ADP + Phosphate + H+ + Dihydrofolate in the cytosol. 7,8-dihydropteroate:L-glutamate ligase (ADP-forming) (EC 6.3.2.12, 6.3.2.17), encoded by HMPREF0868_RS08010.